Cardiolipin Biosynthesis CL(18:2(9Z,12Z)/20:4(5Z,8Z,11Z,14Z)/22:6(4Z,7Z,10Z,13Z,16Z,19Z)/18:2(9Z,12Z)) (SMP0079672, PW080688)

Organism: Bos taurus
Category: Metabolic

Reactions and transport:
1. NADH + Dihydroxyacetone phosphate + Hydrogen Ion => NAD + Glycerol 3-phosphate; catalyst: Glycerol-3-phosphate dehydrogenase [NAD(+)], cytoplasmic (GPD1)
2. Linoleoyl-CoA + Glycerol 3-phosphate => Coenzyme A + LPA(18:2(9Z,12Z)/0:0); catalyst: Dihydroxyacetone phosphate acyltransferase (GNPAT)
3. Arachidonyl-CoA + LPA(18:2(9Z,12Z)/0:0) => Coenzyme A + PA(18:2(9Z,12Z)/20:4(5Z,8Z,11Z,14Z)); catalyst: 1-acyl-sn-glycerol-3-phosphate acyltransferase delta (AGPAT4)
4. Transport: PA(18:2(9Z,12Z)/20:4(5Z,8Z,11Z,14Z)) [Mitochondrial Outer Membrane] => PA(18:2(9Z,12Z)/20:4(5Z,8Z,11Z,14Z)) [Mitochondrial Inner Membrane]
5. Cytidine triphosphate + PA(18:2(9Z,12Z)/20:4(5Z,8Z,11Z,14Z)) => CDP-DG(18:2(9Z,12Z)/20:4(5Z,8Z,11Z,14Z)) + Pyrophosphate; catalyst: Phosphatidate cytidylyltransferase 2 (CDS2); EC 2.7.7.41
6. CDP-DG(18:2(9Z,12Z)/20:4(5Z,8Z,11Z,14Z)) + Glycerol 3-phosphate => Cytidine monophosphate + PGP(18:2(9Z,12Z)/20:4(5Z,8Z,11Z,14Z)); catalyst: CDP-diacylglycerol--glycerol-3-phosphate 3-phosphatidyltransferase, mitochondrial (PGS1); EC 2.7.8.5
7. Water + PGP(18:2(9Z,12Z)/20:4(5Z,8Z,11Z,14Z)) => PG(18:2(9Z,12Z)/20:4(5Z,8Z,11Z,14Z)) + Phosphate; catalyst: Protein tyrosine phosphatase, mitochondrial 1 (PTPMT1)
8. CDP-DG(22:6(4Z,7Z,10Z,13Z,16Z,19Z)/18:2(9Z,12Z)) + PG(18:2(9Z,12Z)/20:4(5Z,8Z,11Z,14Z)) => Cytidine monophosphate + CL(18:2(9Z,12Z)/20:4(5Z,8Z,11Z,14Z)/22:6(4Z,7Z,10Z,13Z,16Z,19Z)/18:2(9Z,12Z)); catalyst: CRLS1 protein (CRLS1)

Linked pathways:
Glycolysis via Dihydroxyacetone phosphate

Proteins:
Glycerol-3-phosphate dehydrogenase [NAD(+)], cytoplasmic (GPD1, Q5EA88); Phosphatidate cytidylyltransferase 2 (CDS2, A0JNC1); Dihydroxyacetone phosphate acyltransferase (GNPAT, A4IF87); CDP-diacylglycerol--glycerol-3-phosphate 3-phosphatidyltransferase, mitochondrial (PGS1, Q2KJ28); CRLS1 protein (CRLS1, A5PJS7); Protein tyrosine phosphatase, mitochondrial 1 (PTPMT1, Q2NKZ7); 1-acyl-sn-glycerol-3-phosphate acyltransferase delta (AGPAT4, Q5E9R2)

Metabolites:
Arachidonyl-CoA; CDP-DG(18:2(9Z,12Z)/20:4(5Z,8Z,11Z,14Z)); CDP-DG(22:6(4Z,7Z,10Z,13Z,16Z,19Z)/18:2(9Z,12Z)); CL(18:2(9Z,12Z)/20:4(5Z,8Z,11Z,14Z)/22:6(4Z,7Z,10Z,13Z,16Z,19Z)/18:2(9Z,12Z)); Coenzyme A; Cytidine monophosphate; Cytidine triphosphate; Dihydroxyacetone phosphate; Glycerol 3-phosphate; Hydrogen Ion; LPA(18:2(9Z,12Z)/0:0); Linoleoyl-CoA; NAD; NADH; PA(18:2(9Z,12Z)/20:4(5Z,8Z,11Z,14Z)); PG(18:2(9Z,12Z)/20:4(5Z,8Z,11Z,14Z)); PGP(18:2(9Z,12Z)/20:4(5Z,8Z,11Z,14Z)); Phosphate; Pyrophosphate; Water

Summary:
Cardiolipin (CL) is an important component of the inner mitochondrial membrane where it constitutes about 20% of the total lipid composition. It is essential for the optimal function of numerous enzymes that are involved in mitochondrial energy metabolism. (Wikipedia) Cardiolipin biosynthesis occurs mainly in the mitochondria, but there also exists an alternative synthesis route for CDP-diacylglycerol that takes place in the endoplasmic reticulum. This second route may supplement this pathway. All membrane-localized enzymes are coloured dark green in the image. First, dihydroxyacetone phosphate (or glycerone phosphate) from glycolysis is used by the cytosolic enzyme glycerol-3-phosphate dehydrogenase [NAD(+)] to synthesize sn-glycerol 3-phosphate. Second, the mitochondrial outer membrane enzyme glycerol-3-phosphate acyltransferase esterifies an acyl-group to the sn-1 position of sn-glycerol 3-phosphate to form 1-acyl-sn-glycerol 3-phosphate (lysophosphatidic acid or LPA). Third, the enzyme 1-acyl-sn-glycerol-3-phosphate acyltransferase converts LPA into phosphatidic acid (PA or 1,2-diacyl-sn-glycerol 3-phosphate) by esterifying an acyl-group to the sn-2 position of the glycerol backbone. PA is then transferred to the inner mitochondrial membrane to continue cardiolipin synthesis. Fourth, magnesium-dependent phosphatidate cytidylyltransferase catalyzes the conversion of PA into CDP-diacylglycerol. Fifth, CDP-diacylglycerol--glycerol-3-phosphate 3-phosphatidyltransferase synthesizes phosphatidylglycerophosphate (PGP). Sixth, phosphatidylglycerophosphatase and protein-tyrosine phosphatase dephosphorylates PGP to form phosphatidylglycerol (PG). Last, cardiolipin synthase catalyzes the synthesis of cardiolipin by transferring a phosphatidyl group from a second CDP-diacylglycerol to PG. It requires a divalent metal cation cofactor.